Alanine and aspartate metabolism in Salmonella enterica subsp enterica serovar Newport str CVM 33953
Subsystem of AGORA2 Salmonella enterica subsp enterica serovar Newport str CVM 33953, a genome-scale metabolic model of Salmonella enterica subsp enterica serovar Newport str CVM 33953, version 2.01. It holds 12 reactions and 19 genes.

1. Alanine Racemase, EC 5.1.1.1
   L-alanine <-> D-alanine  (cytosol)
   Genes: 789645.3.4046.peg or 789645.3.4168.peg

2. D-alanine--D-alanine ligase (EC 6.3.2.4)
   2 D-alanine + ATP -> ADP + D-Alanyl-D-alanine + H+ + phosphate  (cytosol)

3. D-Amino acid dehydrogenase, EC 1.4.99.1
   D-alanine + FAD + H2O -> FADH2 + Ammonium + Pyruvate  (cytosol)
   Genes: SEEN953_RS44025

4. N-Acetyl-L-Aspartate Amidohydrolase, EC 3.5.1.15
   N-acetyl-L-aspartate(2-) + H2O -> Acetate + L-aspartate  (cytosol)
   Genes: SEEN953_RS37430

5. Argininosuccinate Synthase, EC 6.3.4.5
   L-aspartate + ATP + L-citrulline -> AMP + N(omega)-(L-Arginino)succinate + H+ + Diphosphate  (cytosol)
   Genes: 789645.3.648_23.peg

6. Argininosuccinate Lyase, EC 4.3.2.1
   N(omega)-(L-Arginino)succinate <-> L-arginine + Fumarate  (cytosol)
   Genes: 789645.3.1349_26.peg or 789645.3.2700_25.peg

7. Asparagine Synthase (Glutamine-Hydrolysing), EC 6.3.5.4
   L-aspartate + ATP + L-glutamine + H2O -> AMP + L-asparagine + L-glutamate + H+ + Diphosphate  (cytosol)
   Genes: 789645.3.3817_11.peg

8. L Aspartate ammonia ligase ADP forming
   L-aspartate + ATP + Ammonium <-> ADP + L-asparagine + H+ + phosphate  (cytosol)
   Genes: SEEN953_RS26555

9. L-Asparagine Amidohydrolase / Cyanoamino Acid Metabolism / Nitrogen Metabolism Ec:3.5.1.1 Ec:3.5.1.38
   L-asparagine + H2O -> L-aspartate + Ammonium  (cytosol)
   Genes: 789645.3.2766_16.peg or 789645.3.415_15.peg or 789645.3.915_15.peg

10. asparagine synthetase, EC 6.3.1.1
   L-aspartate + ATP + Ammonium -> AMP + L-asparagine + H+ + Diphosphate  (cytosol)
   Genes: 789645.3.3880.peg

11. L-aspartase, EC 4.3.1.1
   L-aspartate -> Fumarate + Ammonium  (cytosol)
   Genes: WP_000069440.1 or SEEN953_RS43105

12. Aspartate Transaminase, EC 2.6.1.1
   2-Oxoglutarate + L-aspartate <-> L-glutamate + Oxaloacetate  (cytosol)
   Genes: 789645.3.1091.peg or 789645.3.3538.peg or 789645.3.3579.peg or 789645.3.4322.peg